One subsystem of Vibrio_vulnificus_YJ016_SEED_model (yw595/SEED), a genome-scale metabolic model of Vibrio vulnificus YJ016: 4 reactions and 6 genes.

reaction | equation | compartment | EC | gene rule | PMID
ATP:acetate phosphotransferase | ATP + Acetate + H+ <=> ADP + Acetylphosphate | cytosol | 2.7.2.15 | (peg.2201) or (peg.3985) | -
Ethanol:NAD+ oxidoreductase | NAD + Ethanol <=> NADH + H+ + Acetaldehyde | cytosol | 1.1.1.1 | (peg.1243) or (peg.3854) or (peg.96) | -
acetaldehyde:NAD+ oxidoreductase (CoA-acetylating) | NAD + CoA + Acetaldehyde <=> NADH + Acetyl-CoA + H+ | cytosol | 1.2.1.10 | peg.1243 | -
Orthophosphate:oxaloacetate carboxyl-lyase (phosphorylating) | Phosphate + Oxaloacetate + 2 H+ <=> H2O + CO2 + Phosphoenolpyruvate | cytosol | 4.1.1.31 | peg.3070 | -

Subsystem: Fermentations: Mixed acid